Lactobacillus kunkeei strain LMbo (Tjmoutinho/Lactobacillus): Terpenoid backbone biosynthesis
Organism: Apilactobacillus kunkeei
9 reactions and 9 genes.
The model file names no subsystems; reactions are grouped by the subsystem or pathway that their identifiers have in BiGG, VMH, KEGG or MetaCyc, so a group may be only a fragment of its pathway.

1. ATP:(R)-mevalonate 5-phosphotransferase (rxn01607_c), EC 2.7.1.36
   ATP + Mevalonic acid ⇌ ADP + H+ + 5-phosphomevalonate  (cytosol)
   Genes: 148814_._13_._peg_._676 or (148814_._13_._peg_._1363 or 148814_._13_._peg_._150)

2. ATP:(R)-5-phosphomevalonate phosphotransferase (rxn02322_c), EC 2.7.4.2
   ATP + H+ + 5-phosphomevalonate ⇌ ADP + 5-diphosphomevalonate  (cytosol)
   Genes: 148814_._13_._peg_._678

3. ATP:(R)-5-diphosphomevalonate carboxy-lyase (adding ATP; isopentenyl-diphosphate-forming) (rxn00829_c), EC 4.1.1.33
   ATP + 5-diphosphomevalonate → ADP + Phosphate + CO2 + Isopentenyldiphosphate  (cytosol)
   Genes: 148814_._13_._peg_._677

4. Isopentenyl-diphosphate delta3-delta2-isomerase (rxn00830_c), EC 5.3.3.2
   Isopentenyldiphosphate ⇌ DMAPP  (cytosol)
   Genes: 148814_._13_._peg_._679

5. Dimethylallyl-diphosphate:isopentenyl-diphosphate (rxn01213_c), EC 2.5.1.1
   Isopentenyldiphosphate + DMAPP → PPi + H+ + Geranyldiphosphate  (cytosol)
   Genes: 148814_._13_._peg_._719

6. Geranyl-diphosphate:isopentenyl-diphosphate geranyltrans-transferase (rxn01466_c), EC 2.5.1.10
   Isopentenyldiphosphate + Geranyldiphosphate → PPi + H+ + Farnesyldiphosphate  (cytosol)
   Genes: 148814_._13_._peg_._719 or 148814_._13_._peg_._719

7. Undecaprenyl diphosphate synthase (rxn09345_c), EC 2.5.1.31
   8 Isopentenyldiphosphate + Farnesyldiphosphate ⇌ 8 PPi + 8 H+ + Bactoprenyl diphosphate  (cytosol)
   Genes: 148814_._13_._peg_._835

8. (2E,6E)-farnesyl-diphosphate:isopentenyl-diphosphate farnesyltranstransferase (adding 3 isopentenyl units) (rxn13477_c), EC 2.5.1.83
   3 Isopentenyldiphosphate + Farnesyldiphosphate → 3 PPi + 3 H+ + all-trans-Hexaprenyl diphosphate  (cytosol)

9. (R)-Mevalonate:NAD+ oxidoreductase (CoA-acetylating) (rxn01500_c), EC 1.1.1.88
   2 NAD + CoA + Mevalonic acid ⇌ 2 NADH + 2 H+ + HMG-CoA  (cytosol)
   Genes: 148814_._13_._peg_._304

Genes: 148814_._13_._peg_._679, 148814_._13_._peg_._677, 148814_._13_._peg_._676, 148814_._13_._peg_._1363, 148814_._13_._peg_._150, 148814_._13_._peg_._304, 148814_._13_._peg_._719, 148814_._13_._peg_._678, 148814_._13_._peg_._835